Cardiolipin Biosynthesis CL(14:0/18:2(9Z,12Z)/16:1(9Z)/22:5(4Z,7Z,10Z,13Z,16Z)) (SMP0221035)

Organism: Homo sapiens
Category: Metabolite Pathway / Metabolic

Description:
Cardiolipin (CL) is an important component of the inner mitochondrial membrane where it constitutes about 20% of the total lipid composition. It is essential for the optimal function of numerous enzymes that are involved in mitochondrial energy metabolism (Wikipedia). Cardiolipin biosynthesis occurs mainly in the mitochondria, but there also exists an alternative synthesis route for CDP-diacylglycerol that takes place in the endoplasmic reticulum. This second route may supplement this pathway. All membrane-localized enzymes are coloured dark green in the image. First, dihydroxyacetone phosphate (or glycerone phosphate) from glycolysis is used by the cytosolic enzyme glycerol-3-phosphate dehydrogenase [NAD(+)] to synthesize sn-glycerol 3-phosphate. Second, the mitochondrial outer membrane enzyme glycerol-3-phosphate acyltransferase esterifies an acyl-group to the sn-1 position of sn-glycerol 3-phosphate to form 1-acyl-sn-glycerol 3-phosphate (lysophosphatidic acid or LPA). Third, the enzyme 1-acyl-sn-glycerol-3-phosphate acyltransferase converts LPA into phosphatidic acid (PA or 1,2-diacyl-sn-glycerol 3-phosphate) by esterifying an acyl-group to the sn-2 position of the glycerol backbone. PA is then transferred to the inner mitochondrial membrane to continue cardiolipin synthesis. Fourth, magnesium-dependent phosphatidate cytidylyltransferase catalyzes the conversion of PA into CDP-diacylglycerol. Fifth, CDP-diacylglycerol--glycerol-3-phosphate 3-phosphatidyltransferase synthesizes phosphatidylglycerophosphate (PGP). Sixth, phosphatidylglycerophosphatase and protein-tyrosine phosphatase dephosphorylates PGP to form phosphatidylglycerol (PG). Last, cardiolipin synthase catalyzes the synthesis of cardiolipin by transferring a phosphatidyl group from a second CDP-diacylglycerol to PG. It requires a divalent metal cation cofactor.

Reactions among these elements:
1. Dihydroxyacetone phosphate + NADH => Glycerol 3-phosphate + NAD; enzyme: Glycerol-3-phosphate dehydrogenase [NAD(+)], cytoplasmic (GPD1)
2. CDP-DG(14:0/18:1(9Z)) + Glycerol 3-phosphate => PGP(14:0/18:1(9Z)) + Cytidine monophosphate; enzyme: CDP-diacylglycerol--glycerol-3-phosphate 3-phosphatidyltransferase, mitochondrial
3. Tetradecanoyl-CoA  + Glycerol 3-phosphate => Coenzyme A + LysoPA(14:0/0:0); enzyme: Glycerol-3-phosphate acyltransferase (GPAM), glycerol-3-phosphate acyltransferase
4. LysoPA(14:0/0:0) + Oleoyl-CoA => Coenzyme A + PA(14:0/18:1(9Z)); enzyme: 1-Acyl-sn-glycerol-3-phosphate acyltransferase epsilon

Proteins:
Glycerol-3-phosphate dehydrogenase [NAD(+)], cytoplasmic (GPD1, P21695); 1-Acyl-sn-glycerol-3-phosphate acyltransferase epsilon (AGPAT5, Q9NUQ2); Phosphatidate cytidylyltransferase 2 (CDS2, O95674); CDP-diacylglycerol--glycerol-3-phosphate 3-phosphatidyltransferase, mitochondrial (PGS1, Q32NB8); Phosphatidylglycerophosphatase and protein-tyrosine phosphatase 1 (PTPMT1, Q8WUK0); Cardiolipin synthase (CRLS1, Q9UJA2); Glycerol-3-phosphate acyltransferase

Genes in the diagram:
GPAM

Metabolites:
CDP-DG(14:0/18:1(9Z)); Coenzyme A; Cytidine monophosphate; Cytidine triphosphate; Dihydroxyacetone phosphate; Glycerol 3-phosphate; Hydrogen Ion; LysoPA(14:0/0:0); NAD; NADH; Oleoyl-CoA; PA(14:0/18:1(9Z)); PG(16:0/16:0); PGP(14:0/18:1(9Z)); Phosphate; Pyrophosphate; Tetradecanoyl-CoA ; Water

References:
PMID 16678169, PMID 21173190, PMID 22409430, PMID 18238778, PMID 16460752, PMID 24549054, PMID 7772607, PMID 14702039, PMID 17974005